iCN718 strain model 470.3355: Fatty acid biosynthesis
Organism: Acinetobacter baumannii strain 470.3355
4 reactions and 16 genes.

1. Acetyl-CoA carboxylase (ACCOAC), EC 6.4.1.2
   Acetyl-CoA + ATP C10H12N5O13P3 + Bicarbonate => ADP C10H12N5O10P2 + H+ + Malonyl CoA C24H33N7O19P3S + Phosphate  (cytosol)
   Genes: (ABAYE0614 or ABAYE1537 or ABAYE1538 or ABAYE3153) and (ABAYE1537 or ABAYE2291 or ABAYE2438)

2. Malonyl-CoA-ACP transacylase (MCOATA), EC 2.3.1.-, 2.3.1.0, 2.3.1.39
   Acyl carrier protein + Malonyl CoA C24H33N7O19P3S => CoA + Malonyl-[acyl-carrier protein]  (cytosol)
   Genes: ABAYE2227 or ABAYE2993

3. Acetyl-CoA ACP transacylase (ACOATA), EC 2.3.1.-, 2.3.1.179, 2.3.1.180
   Acyl carrier protein + Acetyl-CoA => Acetyl-ACP + CoA  (cytosol)
   Genes: ABAYE2562

4. PPACO
   Acyl carrier protein + Propanoyl-CoA => CoA + Propanoyl-ACP  (cytosol)
   Genes: ABAYE1514 or ABAYE1706 or ABAYE2246 or (ABAYE2992 and ABAYE3250 and ABAYE2951 and ABAYE2562 and ABAYE1586)